One subsystem of Stanieria-Cyanosphaera (paromita98/RECONSTRUCTION-OF-GENOME-SCALE-METABOLIC-MODEL), a genome-scale metabolic model of Stanieria cyanosphaera: 24 reactions and 5 genes.

1. chitobiose N-acetylglucosaminohydrolase, EC 3.2.1.52, 3.2.1.29, 3.2.1.30
   H2O + Chitobiose → 2 N-Acetyl-D-glucosamine  (cytosol)

2. D-Glucosamine 1-phosphate 1,6-phosphomutase, EC 5.4.2.10
   D-Glucosamine1-phosphate ⇌ D-Glucosamine phosphate  (cytosol)
   Genes: NC_019748_1_3699662_3701008

3. beta-D-Galactosyl-1,4-beta-D-glucosylceramide N-acetylhexosaminohydrolase, EC 3.2.1.52, 3.2.1.29, 3.2.1.30
   H2O + GA2 → N-Acetyl-D-chondrosamine + LacCer  (cytosol)

4. N-Acetylmuramoyl-Ala amidohydrolase, EC 3.5.1.28, 3.4.19.10
   H2O + N-Acetylmuramoyl-Ala ⇌ L-Alanine + N-Acetyl-D-muramoate  (cytosol)

5. Trihexosylceramide N-acetylhexosaminohydrolase, EC 3.2.1.52, 3.2.1.29, 3.2.1.30
   H2O + Globoside → N-Acetyl-D-chondrosamine + Trihexosylceramide  (cytosol)

6. N-Acetyl-D-galactosamine 6-phosphate amidohydrolase, EC 3.5.1.25, 3.5.1.80
   H2O + N-Acetyl-D-galactosamine 6-phosphate ⇌ Acetate + D-Galactosamine 6-phosphate  (cytosol)

7. Acetyl-CoA:D-glucosamine-1-phosphate N-acetyltransferase, EC 2.3.1.157
   Acetyl-CoA + D-Glucosamine1-phosphate → H+ + CoA + N-Acetyl-D-glucosamine1-phosphate  (cytosol)
   Genes: NC_019748_1_4320514_4321842

8. UTP:N-acetyl-alpha-D-glucosamine-1-phosphate uridylyltransferase, EC 2.7.7.23
   UTP + N-Acetyl-D-glucosamine1-phosphate ⇌ PPi + UDP-N-acetylglucosamine  (cytosol)
   Genes: NC_019748_1_4320514_4321842

9. Phosphoenolpyruvate:UDP-N-acetyl-D-glucosamine 1-carboxyvinyl-transferase, EC 2.5.1.7
   Phosphoenolpyruvate + UDP-N-acetylglucosamine → Phosphate + UDP-N-acetylglucosamine enolpyruvate  (cytosol)
   Genes: NC_019748_1_4987562_4986309

10. UDP-N-acetylmuramate:NADP+ oxidoreductase, EC 1.3.1.98, 1.1.1.158
   H+ + NADH + UDP-N-acetylglucosamine enolpyruvate → NAD + UDP-MurNAc  (cytosol)
   Genes: NC_019748_1_270300_271181

11. UDP-N-acetylmuramate:NADP+ oxidoreductase, EC 1.3.1.98, 1.1.1.158
   H+ + NADPH + UDP-N-acetylglucosamine enolpyruvate → NADP + UDP-MurNAc  (cytosol)
   Genes: NC_019748_1_270300_271181

12. N-Acetyl-D-galactosaminyl-(N-acetylneuraminyl)-D-galactosyl-D- glucosylceramide N-acetylhexosaminohydrolase, EC 3.2.1.52, 3.2.1.29, 3.2.1.30
   H2O + GM2 → N-Acetyl-D-chondrosamine + GM3  (cytosol)

13. N-acetylmuramate 6-phosphate hydro-lyase (N-acetyl-D-glucosamine 6-phosphate forming), EC 4.2.1.126
   H2O + MurNAc 6-phosphate → H+ + D-Lactate + N-Acetyl-D-glucosamine 6-phosphate  (cytosol)
   Genes: NC_019748_1_344339_345214

14. N-Acetyl-D-glucosamine-6-phosphate amidohydrolase, EC 3.5.1.25, 3.5.1.80
   H2O + N-Acetyl-D-glucosamine 6-phosphate → Acetate + D-Glucosamine phosphate  (cytosol)

15. murein L,D-carboxypeptidase (murein5px4p) (periplasm), EC 3.4.17.13
   H2O + two disacharide linked murein units, pentapeptide crosslinked tetrapeptide (A2pm->D-ala) (middle of chain) ⇌ Ala-Ala + two disacharide linked murein units, tripeptide crosslinked tetrapeptide (A2pm->D-ala) (middle of chain)  (cytosol)

16. murein L,D-carboxypeptidase (murein5p5p) (periplasm), EC 3.4.17.13
   H2O + two linked disacharide pentapeptide murein units (uncrosslinked, middle of chain) ⇌ Ala-Ala + two linked disacharide pentapeptide and tripeptide murein units (uncrosslinked, middle of chain)  (cytosol)

17. murein L,D-carboxypeptidase (murein4p4p) (periplasm), EC 3.4.17.13
   H2O + two linked disacharide tetrapeptide murein units (uncrosslinked, middle of chain) ⇌ D-Alanine + two linked disacharide tetrapeptide and tripeptide murein units (uncrosslinked, middle of chain)  (cytosol)

18. murein L,D-carboxypeptidase (murein4p3p) (periplasm), EC 3.4.17.13
   H2O + two linked disacharide tetrapeptide and tripeptide murein units (uncrosslinked, middle of chain) ⇌ D-Alanine + two linked disacharide tripeptide murein units (uncrosslinked, middle of chain)  (cytosol)

19. murein L,D-carboxypeptidase (murein5px3p) (periplasm), EC 3.4.17.13
   H2O + two disacharide linked murein units, pentapeptide corsslinked tripeptide (A2pm->A2pm) (middle of chain) → Ala-Ala + two disacharide linked murein units, tripeptide crosslinked tripeptide (A2pm->A2pm) (middle of chain)  (cytosol)

20. chitobiose N-acetylglucosaminohydrolase, EC 3.2.1.52, 3.2.1.29, 3.2.1.30
   H2O + Chitobiose → 2 N-Acetyl-beta-D-glucosamine  (cytosol)

21. beta-D-Galactosyl-1,4-beta-D-glucosylceramide N-acetylhexosaminohydrolase, EC 3.2.1.52, 3.2.1.29, 3.2.1.30
   H2O + GA2 → LacCer + N-Acetyl-beta-D-galactosamine  (cytosol)

22. Trihexosylceramide N-acetylhexosaminohydrolase, EC 3.2.1.52, 3.2.1.29, 3.2.1.30
   H2O + Globoside → Trihexosylceramide + N-Acetyl-beta-D-galactosamine  (cytosol)

23. N-Acetyl-D-galactosaminyl-(N-acetylneuraminyl)-D-galactosyl-D- glucosylceramide N-acetylhexosaminohydrolase, EC 3.2.1.52, 3.2.1.29, 3.2.1.30
   H2O + GM2 → GM3 + N-Acetyl-beta-D-galactosamine  (cytosol)

24. N-acetylmuramate 6-phosphate hydro-lyase (N-acetyl-D-glucosamine 6-phosphate forming), EC 4.2.1.126
   H2O + 2-acetamido-3-O-[(1R)-1-carboxylatoethyl]-2-deoxy-6-O-phosphonato-beta-D-glucopyranose → D-Lactate + N-Acetyl-D-glucosamine 6-phosphate  (cytosol)
   Genes: NC_019748_1_344339_345214

Genes: NC_019748_1_4320514_4321842, NC_019748_1_4987562_4986309, NC_019748_1_3699662_3701008, NC_019748_1_270300_271181, NC_019748_1_344339_345214

Subsystem: peptidoglycan recycling I